One subsystem of 694055.4 (emmamglass/ProbioticsAndWomensHealth), a genome-scale metabolic model of Ornithinibacillus contaminans: 3 reactions and 3 genes.
The model file names no subsystems; reactions are grouped by the subsystem or pathway that their identifiers have in BiGG, VMH, KEGG or MetaCyc, so a group may be only a fragment of its pathway.
Identifiers like bkw:BkAM31D_07355 are KEGG genes, often of other species, which seem to stand in for this genome's matching genes.

1. Retinol Dehydrogenase, EC 1.1.1.1, 1.1.1.105
   Retinol + NAD <-> Retinal + NADH + H+  (cytosol)
   Genes: bkw:BkAM31D_07355 or btk:BT9727_0165

2. Retinol: Nadp+ Oxidoreductase, EC 1.1.1.-, 1.1.1.300
   NADP + Retinol <-> NADPH + H+ + Retinal  (cytosol)
   Genes: atm:ANT_25440

3. rxn11894, EC 1.1.1.-
   9-cis-Retinol + NADP <-> 9-cis-Retinal + NADPH + H+  (cytosol)
   Genes: atm:ANT_25440

Genes: bkw:BkAM31D_07355, btk:BT9727_0165, atm:ANT_25440

Subsystem: Retinol metabolism